Biosynthesis of secondary metabolites - Streptomyces qaidamensis (part 3 of 3)
KEGG pathway stsi01110
Organism: Streptomyces qaidamensis (Prokaryotes > Bacteria > Actinomycetota > Streptomyces)
Derived from the reference map by orthology, which does not show that the pathway is active here.

## Further reactions
- Phosphatidate <=> CDP-diacylglycerol. CTP + Phosphatidate <=> Diphosphate + CDP-diacylglycerol (R01799, EC 2.7.7.41). Catalysed by phosphatidate cytidylyltransferase: A4E84_28770.
- Phosphatidate <=> 1-Acyl-sn-glycerol 3-phosphate. Phosphatidate + CoA <=> 1-Acyl-sn-glycerol 3-phosphate + Acyl-CoA (R02241, EC 2.3.1.51). Catalysed by 1-acyl-sn-glycerol-3-phosphate acyltransferase: A4E84_06025, A4E84_07770, A4E84_08860, A4E84_10955.
- Phosphatidylcholine <=> 1,2-Diacyl-sn-glycerol. Phosphatidylcholine + H2O <=> 1,2-Diacyl-sn-glycerol + Choline phosphate (R01312, EC 3.1.4.3). Catalysed by phospholipase C: A4E84_32480, A4E84_34395.
- 1,2-Diacyl-sn-glycerol <=> Phosphatidate. ATP + 1,2-Diacyl-sn-glycerol <=> ADP + Phosphatidate (R02240, EC 2.7.1.107). Catalysed by diacylglycerol kinase (ATP): A4E84_08130.
- Links Triacylglycerol and 1,2-Diacyl-sn-glycerol. Triacylglycerol + CoA <=> 1,2-Diacyl-sn-glycerol + Acyl-CoA (R02251, EC 2.3.1.20). Catalysed by wax synthase / diacylglycerol O-acyltransferase: A4E84_35580, A4E84_36600.
- Phosphatidylethanolamine <=> 1,2-Diacyl-sn-glycerol. Phosphatidylethanolamine + H2O <=> 1,2-Diacyl-sn-glycerol + Ethanolamine phosphate (R02052, EC 3.1.4.3). Catalysed by phospholipase C: A4E84_32480, A4E84_34395.
- ADP <=> ATP. ATP + NDP <=> ADP + Nucleoside triphosphate (R00331, EC 2.7.4.6). Catalysed by nucleoside-diphosphate kinase: A4E84_13680.
- L-Ornithine <=> L-Glutamate 5-semialdehyde. L-Ornithine + 2-Oxoglutarate <=> L-Glutamate 5-semialdehyde + L-Glutamate (R00667, EC 2.6.1.13). Catalysed by ornithine--oxo-acid transaminase: rocD (A4E84_06005), A4E84_34795.
- L-Glutamate 5-semialdehyde <=> L-Glutamyl 5-phosphate. L-Glutamate 5-semialdehyde + Orthophosphate + NADP+ <=> L-Glutamyl 5-phosphate + NADPH + H+ (R03313, EC 1.2.1.41). Catalysed by glutamate-5-semialdehyde dehydrogenase: A4E84_13545.
- N-Acetyl-L-glutamate 5-semialdehyde <=> N-Acetyl-L-glutamate 5-phosphate. N-Acetyl-L-glutamate 5-semialdehyde + Orthophosphate + NADP+ <=> N-Acetyl-L-glutamate 5-phosphate + NADPH + H+ (R03443, EC 1.2.1.38). Catalysed by N-acetyl-gamma-glutamyl-phosphate reductase: A4E84_07845.
- N-Methylputrescine <=> 1-Methylpyrrolinium. N-Methylputrescine + Oxygen + H+ <=> 1-Methylpyrrolinium + Hydrogen peroxide + Ammonia (R04027, EC 1.4.3.21). Catalysed by primary-amine oxidase: A4E84_31285.
- S-Adenosylmethioninamine + Putrescine <=> Spermidine. S-Adenosylmethioninamine + Putrescine <=> 5'-Methylthioadenosine + Spermidine (R01920, EC 2.5.1.16). Catalysed by spermidine synthase: A4E84_21785.
- sn-Glycerol 3-phosphate <=> Glycerone phosphate. sn-Glycerol 3-phosphate + NAD+ <=> Glycerone phosphate + NADH + H+ (R00842, EC 1.1.1.94). Catalysed by glycerol-3-phosphate dehydrogenase (NAD(P)+): A4E84_28485.
- sn-Glycerol 3-phosphate <=> Glycerone phosphate. sn-Glycerol 3-phosphate + NADP+ <=> Glycerone phosphate + NADPH + H+ (R00844, EC 1.1.1.94). Catalysed by glycerol-3-phosphate dehydrogenase (NAD(P)+): A4E84_28485.
- sn-Glycerol 3-phosphate <=> Glycerone phosphate. sn-Glycerol 3-phosphate + FAD <=> Glycerone phosphate + FADH2 (R00848, EC 1.1.5.3). Catalysed by glycerol-3-phosphate dehydrogenase: A4E84_08280, A4E84_24635, A4E84_39430.
- D-Ribulose 5-phosphate <=> D-Xylulose 5-phosphate (R01529, EC 5.1.3.1). Catalysed by ribulose-phosphate 3-epimerase: A4E84_07200.
- 2-Polyprenyl-6-methoxy-1,4-benzoquinone <=> 2-Polyprenyl-3-methyl-6-methoxy-1,4-benzoquinone. 2-Polyprenyl-6-methoxy-1,4-benzoquinone + S-Adenosyl-L-methionine <=> 2-Polyprenyl-3-methyl-6-methoxy-1,4-benzoquinone + S-Adenosyl-L-homocysteine (R08774). Catalysed by demethylmenaquinone methyltransferase / 2-methoxy-6-polyprenyl-1,4-benzoquinol methylase: A4E84_23675.
- D-Fructose 6-phosphate <=> D-Fructose 1,6-bisphosphate. ATP + D-Fructose 6-phosphate <=> ADP + D-Fructose 1,6-bisphosphate (R00756, EC 2.7.1.11). Catalysed by ATP-dependent phosphofructokinase / diphosphate-dependent phosphofructokinase: A4E84_03000, A4E84_05960, A4E84_10940, A4E84_27680.
- D-Fructose 1,6-bisphosphate <=> Glycerone phosphate + D-Glyceraldehyde 3-phosphate (R01068, EC 4.1.2.13). Catalysed by fructose-bisphosphate aldolase, class II: A4E84_04620, A4E84_21805; fructose-bisphosphate aldolase, class I: A4E84_02990.
- D-Glyceraldehyde 3-phosphate <=> Glycerone phosphate (R01015, EC 5.3.1.1). Catalysed by triosephosphate isomerase (TIM): A4E84_09910.
- D-Glyceraldehyde 3-phosphate <=> 3-Phospho-D-glyceroyl phosphate. D-Glyceraldehyde 3-phosphate + Orthophosphate + NAD+ <=> 3-Phospho-D-glyceroyl phosphate + NADH + H+ (R01061, EC 1.2.1.12). Catalysed by glyceraldehyde 3-phosphate dehydrogenase (phosphorylating): A4E84_09920, A4E84_14115, A4E84_38715.
- D-Glyceraldehyde 3-phosphate + D-Fructose 6-phosphate <=> D-Erythrose 4-phosphate + D-Xylulose 5-phosphate. D-Fructose 6-phosphate + D-Glyceraldehyde 3-phosphate <=> D-Erythrose 4-phosphate + D-Xylulose 5-phosphate (R01067, EC 2.2.1.1). Catalysed by transketolase: A4E84_09815, A4E84_33400, A4E84_34105, A4E84_34910.
- D-Glyceraldehyde 3-phosphate + Sedoheptulose 7-phosphate <=> D-Xylulose 5-phosphate + D-Ribose 5-phosphate. Sedoheptulose 7-phosphate + D-Glyceraldehyde 3-phosphate <=> D-Ribose 5-phosphate + D-Xylulose 5-phosphate (R01641, EC 2.2.1.1). Catalysed by transketolase: A4E84_09815, A4E84_33400, A4E84_34105, A4E84_34910.
- D-Ribose 5-phosphate <=> 5-Phospho-alpha-D-ribose 1-diphosphate. ATP + D-Ribose 5-phosphate <=> AMP + 5-Phospho-alpha-D-ribose 1-diphosphate (R01049, EC 2.7.6.1). Catalysed by ribose-phosphate pyrophosphokinase: A4E84_16425.
- D-Ribose 5-phosphate <=> D-Ribulose 5-phosphate (R01056, EC 5.3.1.6). Catalysed by ribose 5-phosphate isomerase B: A4E84_06020, A4E84_13780.
- D-Glyceraldehyde 3-phosphate + Sedoheptulose 7-phosphate <=> D-Erythrose 4-phosphate + D-Fructose 6-phosphate. Sedoheptulose 7-phosphate + D-Glyceraldehyde 3-phosphate <=> D-Erythrose 4-phosphate + D-Fructose 6-phosphate (R08575, EC 2.2.1.2). Catalysed by transaldolase: A4E84_09820, A4E84_34100.
- D-Fructose 6-phosphate <=> D-Fructose 1,6-bisphosphate. D-Fructose 1,6-bisphosphate + H2O <=> D-Fructose 6-phosphate + Orthophosphate (R00762, EC 3.1.3.11). Catalysed by fructose-1,6-bisphosphatase II: A4E84_26020.
- D-Fructose 6-phosphate <=> D-Fructose 1,6-bisphosphate. Diphosphate + D-Fructose 6-phosphate <=> Orthophosphate + D-Fructose 1,6-bisphosphate (R00764, EC 2.7.1.90). Catalysed by ATP-dependent phosphofructokinase / diphosphate-dependent phosphofructokinase: A4E84_03000, A4E84_05960, A4E84_10940, A4E84_27680.
- D-Mannose 1-phosphate <=> NDP-D-mannose (R11429). Catalysed by NDP-mannose synthase: A4E84_39005.
- NDP-D-mannose <=> NDP-4-oxo-6-deoxy-D-mannose (R11430). Catalysed by NDP-hexose 4,6-dehydratase: A4E84_39010.
- NDP-2-amino-4-oxo-2,6-dideoxy-D-galactose <=> NDP-2-amino-2,6-dideoxy-D-galactose (R11433). Catalysed by NDP-hexose 4-ketoreductase: A4E84_26545, A4E84_39000.
- L-2-Aminoadipate <=> 2-Oxoadipate. L-2-Aminoadipate + 2-Oxoglutarate <=> 2-Oxoadipate + L-Glutamate (R01939, EC 2.6.1.39). Catalysed by 2-aminoadipate transaminase: A4E84_23110.
- 2-Oxoadipate <=> Glutaryl-CoA. 2-Oxoadipate + CoA + NAD+ <=> Glutaryl-CoA + CO2 + NADH + H+ (R01933, EC 1.2.1.-). Catalysed by dihydrolipoyl dehydrogenase: A4E84_11285, A4E84_31260.
- Glutaryl-CoA <=> Crotonoyl-CoA. Glutaryl-CoA + Electron-transferring flavoprotein <=> Crotonoyl-CoA + Reduced electron-transferring flavoprotein + CO2 (R02488, EC 1.3.8.6). Catalysed by glutaryl-CoA dehydrogenase: A4E84_08785, A4E84_21350, A4E84_39125.
- N6-(L-1,3-Dicarboxypropyl)-L-lysine <=> L-Lysine. N6-(L-1,3-Dicarboxypropyl)-L-lysine + NAD+ + H2O <=> L-Lysine + 2-Oxoglutarate + NADH + H+ (R00715, EC 1.5.1.7). Catalysed by saccharopine dehydrogenase (NAD+, L-lysine forming): A4E84_34035.
- Deacetylcephalosporin C <=> Cephalosporin C. Cephalosporin C + H2O <=> Deacetylcephalosporin C + Acetate (R03062, EC 3.1.1.41). Catalysed by cephalosporin-C deacetylase: A4E84_03510, A4E84_30765.
- Cephalosporin C <=> (7R)-7-(5-Carboxy-5-oxopentanoyl)aminocephalosporinate. Cephalosporin C + H2O + Oxygen <=> (7R)-7-(5-Carboxy-5-oxopentanoyl)aminocephalosporinate + Ammonia + Hydrogen peroxide (R07400, EC 1.4.3.3). Catalysed by D-amino-acid oxidase: A4E84_34650.
- 1-Deoxypentalenate <=> Pentalenate. 1-Deoxypentalenate + Reduced ferredoxin + Oxygen <=> Pentalenate + Oxidized ferredoxin + H2O (R10158, EC 1.14.15.11). Catalysed by pentalenic acid synthase: A4E84_37695.
- Indole <=> L-Tryptophan. L-Serine + Indole <=> L-Tryptophan + H2O (R00674, EC 4.2.1.20). Catalysed by tryptophan synthase alpha chain: A4E84_10530; tryptophan synthase beta chain: A4E84_10535; tryptophan synthase beta chain: A4E84_01225.
- L-Arginine <=> Urea + L-Ornithine. L-Arginine + H2O <=> L-Ornithine + Urea (R00551, EC 3.5.3.1). Catalysed by arginase: A4E84_34625.
- L-Arginine <=> L-Citrulline. L-Arginine + H2O <=> L-Citrulline + Ammonia (R00552, EC 3.5.3.6). Catalysed by arginine deiminase: A4E84_30540.
- L-Arginine <=> Agmatine. L-Arginine <=> Agmatine + CO2 (R00566, EC 4.1.1.19). Catalysed by arginine decarboxylase: A4E84_34530.
- Agmatine <=> N-Carbamoylputrescine. Agmatine + H2O <=> N-Carbamoylputrescine + Ammonia (R01416, EC 3.5.3.12). Catalysed by agmatine deiminase: A4E84_28290.
- Propanoyl-CoA <=> (S)-Methylmalonyl-CoA. ATP + Propanoyl-CoA + HCO3- <=> ADP + Orthophosphate + (S)-Methylmalonyl-CoA (R01859, EC 6.4.1.3). Catalysed by propionyl-CoA carboxylase beta subunit: A4E84_38325; acetyl-CoA/propionyl-CoA/long-chain acyl-CoA carboxylase, biotin carboxylase, biotin carboxyl carrier protein: A4E84_25420; propionyl-CoA/long-chain acyl-CoA carboxylase carboxyl transferase subunit: A4E84_25440; acyl-CoA carboxylase epsilon subunit: A4E84_25435.
- Prephenate <=> 3-(4-Hydroxyphenyl)pyruvate. Prephenate + NAD+ <=> 3-(4-Hydroxyphenyl)pyruvate + CO2 + NADH + H+ (R01728, EC 1.3.1.12). Catalysed by prephenate dehydrogenase: A4E84_08870.
- Demethylphosphinothricin <=> N-Acetyldemethylphosphinothricin. Demethylphosphinothricin + Acetyl-CoA <=> N-Acetyldemethylphosphinothricin + CoA (R08871, EC 2.3.1.183). Catalysed by phosphinothricin acetyltransferase: A4E84_16850.
- N-Acetylphosphinothricin <=> L-Phosphinothricin. Acetyl-CoA + L-Phosphinothricin <=> CoA + N-Acetylphosphinothricin (R08938, EC 2.3.1.183). Catalysed by phosphinothricin acetyltransferase: A4E84_16850.
- Isocitrate <=> Oxalosuccinate. Isocitrate + NADP+ <=> Oxalosuccinate + NADPH + H+ (R01899, EC 1.1.1.42). Catalysed by isocitrate dehydrogenase: A4E84_35295.
- Oxalosuccinate <=> 2-Oxoglutarate. Oxalosuccinate <=> 2-Oxoglutarate + CO2 (R00268, EC 1.1.1.42). Catalysed by isocitrate dehydrogenase: A4E84_35295.
- (S)-Malate <=> Fumarate. (S)-Malate <=> Fumarate + H2O (R01082, EC 4.2.1.2). Catalysed by fumarate hydratase, class I: A4E84_26005; fumarate hydratase, class II: aspA (A4E84_26000).
- D-Glucose 1-phosphate <=> alpha-D-Glucose 6-phosphate (R00959, EC 5.4.2.2). Catalysed by phosphoglucomutase: A4E84_01600.
- alpha-D-Glucose 6-phosphate <=> beta-D-Glucose 6-phosphate (R02739, EC 5.3.1.9). Catalysed by glucose-6-phosphate isomerase: A4E84_09890, A4E84_34085.
- beta-D-Glucose 6-phosphate <=> D-Glucono-1,5-lactone 6-phosphate. beta-D-Glucose 6-phosphate + NADP+ <=> D-Glucono-1,5-lactone 6-phosphate + NADPH + H+ (R02736, EC 1.1.1.363, 1.1.1.49). Catalysed by glucose-6-phosphate 1-dehydrogenase: A4E84_09825, A4E84_34095.
- D-Glucono-1,5-lactone 6-phosphate <=> 6-Phospho-D-gluconate. D-Glucono-1,5-lactone 6-phosphate + H2O <=> 6-Phospho-D-gluconate (R02035, EC 3.1.1.31). Catalysed by 6-phosphogluconolactonase: A4E84_09835; 6-phosphogluconolactonase: A4E84_37510.
- 6-Phospho-D-gluconate <=> D-Ribulose 5-phosphate. 6-Phospho-D-gluconate + NADP+ <=> D-Ribulose 5-phosphate + CO2 + NADPH + H+ (R01528, EC 1.1.1.44). Catalysed by 6-phosphogluconate dehydrogenase: A4E84_20070, A4E84_34080, A4E84_35545.
- 6-Phospho-D-gluconate <=> D-Ribulose 5-phosphate. 6-Phospho-D-gluconate + NAD+ <=> D-Ribulose 5-phosphate + CO2 + NADH + H+ (R10221, EC 1.1.1.343). Catalysed by 6-phosphogluconate dehydrogenase: A4E84_20070, A4E84_34080, A4E84_35545.
- beta-D-Glucose 6-phosphate <=> D-Glucono-1,5-lactone 6-phosphate. beta-D-Glucose 6-phosphate + NAD+ <=> D-Glucono-1,5-lactone 6-phosphate + NADH + H+ (R10907, EC 1.1.1.363). Catalysed by glucose-6-phosphate 1-dehydrogenase: A4E84_09825, A4E84_34095.
- alpha-D-Glucose 6-phosphate <=> beta-D-Fructose 6-phosphate (R02740, EC 5.3.1.9). Catalysed by glucose-6-phosphate isomerase: A4E84_09890, A4E84_34085.
- alpha-D-Glucose 6-phosphate <=> D-Fructose 6-phosphate (R13199, EC 5.3.1.9). Catalysed by glucose-6-phosphate isomerase: A4E84_09890, A4E84_34085.
- D-Glucose 1-phosphate <=> D-Glucose 6-phosphate (R08639, EC 5.4.2.2). Catalysed by phosphoglucomutase: A4E84_01600.
- D-Glucose 6-phosphate <=> D-Glucose. ATP + D-Glucose <=> ADP + D-Glucose 6-phosphate (R00299, EC 2.7.1.2). Catalysed by glucokinase: A4E84_05025, A4E84_10975, A4E84_18080, A4E84_32435.
- D-Glucono-1,5-lactone <=> D-Gluconic acid. D-Glucono-1,5-lactone + H2O <=> D-Gluconic acid (R01519, EC 3.1.1.17). Catalysed by gluconolactonase: A4E84_17380.
- D-Gluconic acid <=> 6-Phospho-D-gluconate. ATP + D-Gluconic acid <=> ADP + 6-Phospho-D-gluconate (R01737, EC 2.7.1.12). Catalysed by gluconokinase: A4E84_08385, A4E84_27225.
- D-Glucose 6-phosphate <=> D-Fructose 6-phosphate (R00771, EC 5.3.1.9). Catalysed by glucose-6-phosphate isomerase: A4E84_09890, A4E84_34085.
- D-Glucose 6-phosphate <=> 1D-myo-Inositol 3-phosphate (R07324, EC 5.5.1.4). Catalysed by myo-inositol-1-phosphate synthase: A4E84_19980, A4E84_33790.
- 1D-myo-Inositol 3-phosphate <=> myo-Inositol. 1D-myo-Inositol 3-phosphate + H2O <=> myo-Inositol + Orthophosphate (R01187, EC 3.1.3.25). Catalysed by myo-inositol-1(or 4)-monophosphatase: A4E84_23120, A4E84_30090.
- myo-Inositol <=> 2,4,6/3,5-Pentahydroxycyclohexanone. myo-Inositol + NAD+ <=> 2,4,6/3,5-Pentahydroxycyclohexanone + NADH + H+ (R01183, EC 1.1.1.18). Catalysed by myo-inositol 2-dehydrogenase / D-chiro-inositol 1-dehydrogenase: A4E84_00665, A4E84_05360, A4E84_32425, A4E84_35170, A4E84_35185.
- Starch <=> D-Glucose 1-phosphate. Starch + Orthophosphate <=> Amylose + D-Glucose 1-phosphate (R02111, EC 2.4.1.1). Catalysed by glycogen phosphorylase: A4E84_27780; 4-alpha-glucanotransferase: A4E84_13970.
- Starch <=> Maltose + Dextrin. Starch <=> Dextrin + Maltose (R02112, EC 3.2.1.1). Catalysed by alpha-amylase: A4E84_11515; maltose alpha-D-glucosyltransferase / alpha-amylase: A4E84_02115, A4E84_27765.
- Maltodextrin <=> Maltose. Maltodextrin + H2O <=> Maltose (R11262, EC 3.2.1.1). Catalysed by alpha-amylase: A4E84_11515; maltose alpha-D-glucosyltransferase / alpha-amylase: A4E84_02115, A4E84_27765.
- O-Succinyl-L-homoserine <=> Succinate + L-Cystathionine. O-Succinyl-L-homoserine + L-Cysteine <=> L-Cystathionine + Succinate (R03260, EC 2.5.1.48). Catalysed by cystathionine gamma-synthase: A4E84_25540.
- Succinate <=> Succinyl-CoA. ATP + Succinate + CoA <=> ADP + Orthophosphate + Succinyl-CoA (R00405, EC 6.2.1.5). Catalysed by succinyl-CoA synthetase alpha subunit: A4E84_24870, A4E84_33855; succinyl-CoA synthetase beta subunit: A4E84_24865, A4E84_33850.
- Succinate <=> Fumarate. Quinone + Succinate <=> Hydroquinone + Fumarate (R02164, EC 1.3.5.1). Catalysed by succinate dehydrogenase flavoprotein subunit: A4E84_25130, sdhA (A4E84_26220), sdhA (A4E84_35760); succinate dehydrogenase iron-sulfur subunit: A4E84_25125, A4E84_26215, A4E84_35765; succinate dehydrogenase cytochrome b subunit: A4E84_25140, A4E84_35755; succinate dehydrogenase membrane anchor subunit: A4E84_25135.
- L-Threonine <=> Glycine. L-Threonine <=> Glycine + Acetaldehyde (R00751, EC 4.1.2.48). Catalysed by threonine aldolase: A4E84_05095, A4E84_35440.
- L-Threonine <=> 2-Oxobutanoate. L-Threonine <=> 2-Oxobutanoate + Ammonia (R00996, EC 4.3.1.19). Catalysed by threonine dehydratase: A4E84_02365, A4E84_25560.
- gamma-Carotene <=> Chlorobactene. gamma-Carotene + 2 Acceptor <=> Chlorobactene + 2 Reduced acceptor (R07541, EC 1.3.99.39). Catalysed by carotenoid phi-ring synthase / carotenoid chi-ring synthase: A4E84_26100.
- Penicillin <=> 6-Aminopenicillanate. Penicillin + H2O <=> Carboxylate + 6-Aminopenicillanate (R02170, EC 3.5.1.11). Catalysed by penicillin G amidase: A4E84_16760, A4E84_19325.
- Penicillin <=> Penicilloic acid. Penicillin + H2O <=> Penicilloic acid (R06363, EC 3.5.2.6). Catalysed by beta-lactamase class A: A4E84_06140, A4E84_21065.
- Fe-coproporphyrin III <=> Coproporphyrin III. Fe-coproporphyrin III + 2 H+ <=> Coproporphyrin III + Fe2+ (R11329, EC 4.99.1.9). Catalysed by protoporphyrin/coproporphyrin ferrochelatase: A4E84_30085.
- Aminofructose 6-phosphate <=> Iminoerythrose 4-phosphate. Aminofructose 6-phosphate + D-Ribose 5-phosphate <=> Iminoerythrose 4-phosphate + Sedoheptulose 7-phosphate (R06590, EC 2.2.1.1). Catalysed by transketolase: A4E84_09815, A4E84_33400, A4E84_34105, A4E84_34910.
- Cadaverine <=> 5-Aminopentanal. Cadaverine + H2O + Oxygen <=> 5-Aminopentanal + Ammonia + Hydrogen peroxide (R06740, EC 1.4.3.21). Catalysed by primary-amine oxidase: A4E84_31285.
- AMP <=> ADP. ATP + AMP <=> 2 ADP (R00127, EC 2.7.4.3). Catalysed by adenylate kinase: A4E84_24365.
- IMP <=> 1-(5'-Phosphoribosyl)-5-formamido-4-imidazolecarboxamide. IMP + H2O <=> 1-(5'-Phosphoribosyl)-5-formamido-4-imidazolecarboxamide (R01127, EC 3.5.4.10). Catalysed by phosphoribosylaminoimidazolecarboxamide formyltransferase / IMP cyclohydrolase: purH (A4E84_24895).
- IMP <=> Xanthosine 5'-phosphate. IMP + NAD+ + H2O <=> Xanthosine 5'-phosphate + NADH + H+ (R01130, EC 1.1.1.205). Catalysed by IMP dehydrogenase: A4E84_24620, A4E84_24625.
- Xanthosine 5'-phosphate <=> Xanthine. Xanthosine 5'-phosphate + Diphosphate <=> Xanthine + 5-Phospho-alpha-D-ribose 1-diphosphate (R02142, EC 2.4.2.8). Catalysed by hypoxanthine phosphoribosyltransferase: A4E84_22680.
- Xanthosine 5'-phosphate <=> Xanthosine. Xanthosine 5'-phosphate + H2O <=> Xanthosine + Orthophosphate (R02719, EC 3.1.3.5). Catalysed by 5'-nucleotidase: A4E84_00240, A4E84_18675; 5'-nucleotidase: A4E84_15015.
- Xanthosine <=> Xanthine. Xanthosine + Orthophosphate <=> Xanthine + alpha-D-Ribose 1-phosphate (R02297, EC 2.4.2.1). Catalysed by purine-nucleoside phosphorylase: A4E84_25400.
- Sulfate <=> Adenylyl sulfate. ATP + Sulfate <=> Diphosphate + Adenylyl sulfate (R00529, EC 2.7.7.4). Catalysed by sulfate adenylyltransferase subunit 1: A4E84_31385; sulfate adenylyltransferase subunit 2: A4E84_31390.
- Ethanol <=> Acetaldehyde. Ethanol + NADP+ <=> Acetaldehyde + NADPH + H+ (R00746, EC 1.1.1.2). Catalysed by alcohol dehydrogenase (NADP+): A4E84_25500.
- Ethanol <=> Acetaldehyde. Ethanol + NAD+ <=> Acetaldehyde + NADH + H+ (R00754, EC 1.1.1.1). Catalysed by S-(hydroxymethyl)glutathione dehydrogenase / alcohol dehydrogenase: A4E84_08550, A4E84_11955; alcohol dehydrogenase, propanol-preferring: A4E84_14410.
- 5-Phosphoribosylamine <=> 5-Phospho-alpha-D-ribose 1-diphosphate. 5-Phosphoribosylamine + Diphosphate + L-Glutamate <=> L-Glutamine + 5-Phospho-alpha-D-ribose 1-diphosphate + H2O (R01072, EC 2.4.2.14). Catalysed by amidophosphoribosyltransferase: A4E84_19145.
- L-Leucine <=> 4-Methyl-2-oxopentanoate. L-Leucine + 2-Oxoglutarate <=> 4-Methyl-2-oxopentanoate + L-Glutamate (R01090, EC 2.6.1.42). Catalysed by branched-chain amino acid aminotransferase: A4E84_07635, A4E84_28270.
- Butanoyl-CoA <=> Crotonoyl-CoA. Butanoyl-CoA + FAD <=> FADH2 + Crotonoyl-CoA (R01175, EC 1.3.8.7). Catalysed by acyl-CoA dehydrogenase: A4E84_04040, A4E84_08455, A4E84_36555.
- alpha-D-Glucose <=> beta-D-Glucose (R01602, EC 5.1.3.3). Catalysed by aldose 1-epimerase: A4E84_12470, A4E84_12555, A4E84_21795.
- beta-D-Glucose <=> beta-D-Glucose 6-phosphate. ATP + beta-D-Glucose <=> ADP + beta-D-Glucose 6-phosphate (R01600, EC 2.7.1.2). Catalysed by glucokinase: A4E84_05025, A4E84_10975, A4E84_18080, A4E84_32435.
- beta-D-Glucose <=> beta-D-Glucose 6-phosphate. Polyphosphate + beta-D-Glucose <=> Polyphosphate + beta-D-Glucose 6-phosphate (R02187, EC 2.7.1.63). Catalysed by polyphosphate glucokinase: A4E84_26050.
- Apo-[acyl-carrier protein] <=> Acyl-carrier protein. CoA + Apo-[acyl-carrier protein] <=> Adenosine 3',5'-bisphosphate + Acyl-carrier protein (R01625, EC 2.7.8.7). Catalysed by holo-[acyl-carrier protein] synthase: A4E84_24465; enterobactin synthetase component D / holo-[acyl-carrier protein] synthase: A4E84_34265.
- alpha-D-Glucose <=> alpha-D-Glucose 6-phosphate. ATP + alpha-D-Glucose <=> ADP + alpha-D-Glucose 6-phosphate (R01786, EC 2.7.1.2). Catalysed by glucokinase: A4E84_05025, A4E84_10975, A4E84_18080, A4E84_32435.
- (S)-3-Hydroxybutanoyl-CoA <=> Acetoacetyl-CoA. (S)-3-Hydroxybutanoyl-CoA + NAD+ <=> Acetoacetyl-CoA + NADH + H+ (R01975, EC 1.1.1.35). Catalysed by 3-hydroxyacyl-CoA dehydrogenase / enoyl-CoA hydratase / 3-hydroxybutyryl-CoA epimerase: A4E84_34605.
- alpha-D-Glucose <=> alpha-D-Glucose 6-phosphate. Polyphosphate + alpha-D-Glucose <=> Polyphosphate + alpha-D-Glucose 6-phosphate (R02189, EC 2.7.1.63). Catalysed by polyphosphate glucokinase: A4E84_26050.
- N-Acetylornithine <=> N-Acetyl-L-glutamate 5-semialdehyde. N-Acetylornithine + 2-Oxoglutarate <=> N-Acetyl-L-glutamate 5-semialdehyde + L-Glutamate (R02283, EC 2.6.1.11). Catalysed by acetylornithine/N-succinyldiaminopimelate aminotransferase: A4E84_07830.
- Prunasin <=> Mandelonitrile. Prunasin + H2O <=> Mandelonitrile + D-Glucose (R02558, EC 3.2.1.21). Catalysed by beta-glucosidase: A4E84_12475, A4E84_29020; beta-glucosidase: A4E84_13255, A4E84_14770, A4E84_32965, A4E84_38660.
- Long-chain alcohol <=> Wax ester. Long-chain acyl-CoA + Long-chain alcohol <=> CoA + Wax ester (R13459, EC 2.3.1.75). Catalysed by wax synthase / diacylglycerol O-acyltransferase: A4E84_35580, A4E84_36600.
- Prunasin <=> Amygdalin. Prunasin + D-Glucose <=> Amygdalin + H2O (R02985, EC 3.2.1.21). Catalysed by beta-glucosidase: A4E84_12475, A4E84_29020; beta-glucosidase: A4E84_13255, A4E84_14770, A4E84_32965, A4E84_38660.
- (S)-3-Hydroxybutanoyl-CoA <=> Crotonoyl-CoA. (S)-3-Hydroxybutanoyl-CoA <=> Crotonoyl-CoA + H2O (R03026, EC 4.2.1.17). Catalysed by enoyl-CoA hydratase: A4E84_27905; 3-hydroxyacyl-CoA dehydrogenase / enoyl-CoA hydratase / 3-hydroxybutyryl-CoA epimerase: A4E84_34605.
- (S)-2-Methylbutanoyl-CoA <=> 2-Methylbut-2-enoyl-CoA. (S)-2-Methylbutanoyl-CoA + Acceptor <=> 2-Methylbut-2-enoyl-CoA + Reduced acceptor (R03172, EC 1.3.8.5, 1.3.8.7). Catalysed by acyl-CoA dehydrogenase: A4E84_04040, A4E84_08455, A4E84_36555; short-chain 2-methylacyl-CoA dehydrogenase: A4E84_14650.
- Links (S)-2-Methylbutanoyl-CoA and CoA. (S)-2-Methylbutanoyl-CoA + Enzyme N6-(dihydrolipoyl)lysine <=> CoA + [Dihydrolipoyllysine-residue (2-methylpropanoyl)transferase] S-(2-methylbutanoyl)dihydrolipoyllysine (R03174, EC 2.3.1.168). Catalysed by 2-oxoisovalerate dehydrogenase E2 component (dihydrolipoyl transacylase): A4E84_20700, A4E84_20765.
- 5-Phosphoribosylamine <=> 5'-Phosphoribosylglycinamide. ATP + 5-Phosphoribosylamine + Glycine <=> ADP + Orthophosphate + 5'-Phosphoribosylglycinamide (R04144, EC 6.3.4.13). Catalysed by phosphoribosylamine---glycine ligase: A4E84_19240.
- 5'-Phosphoribosylglycinamide <=> 5'-Phosphoribosyl-N-formylglycinamide. 10-Formyltetrahydrofolate + 5'-Phosphoribosylglycinamide <=> Tetrahydrofolate + 5'-Phosphoribosyl-N-formylglycinamide (R04325, EC 2.1.2.2). Catalysed by phosphoribosylglycinamide formyltransferase 1: A4E84_24890.
- 5'-Phosphoribosyl-N-formylglycinamide <=> 2-(Formamido)-N1-(5'-phosphoribosyl)acetamidine. ATP + 5'-Phosphoribosyl-N-formylglycinamide + L-Glutamine + H2O <=> ADP + Orthophosphate + 2-(Formamido)-N1-(5'-phosphoribosyl)acetamidine + L-Glutamate (R04463, EC 6.3.5.3). Catalysed by phosphoribosylformylglycinamidine synthase subunit PurS: A4E84_19180; phosphoribosylformylglycinamidine synthase subunit PurQ / glutaminase: A4E84_19175; phosphoribosylformylglycinamidine synthase subunit PurL: A4E84_19170.
- 2-(Formamido)-N1-(5'-phosphoribosyl)acetamidine <=> Aminoimidazole ribotide. ATP + 2-(Formamido)-N1-(5'-phosphoribosyl)acetamidine <=> ADP + Orthophosphate + Aminoimidazole ribotide (R04208, EC 6.3.3.1). Catalysed by phosphoribosylformylglycinamidine cyclo-ligase: A4E84_19140.
- Aminoimidazole ribotide <=> 5-Carboxyamino-1-(5-phospho-D-ribosyl)imidazole. ATP + Aminoimidazole ribotide + HCO3- <=> ADP + Orthophosphate + 5-Carboxyamino-1-(5-phospho-D-ribosyl)imidazole (R07404, EC 6.3.4.18). Catalysed by 5-(carboxyamino)imidazole ribonucleotide synthase: A4E84_16080.
- 5-Carboxyamino-1-(5-phospho-D-ribosyl)imidazole <=> 1-(5-Phospho-D-ribosyl)-5-amino-4-imidazolecarboxylate (R07405, EC 5.4.99.18). Catalysed by 5-(carboxyamino)imidazole ribonucleotide mutase: A4E84_16075.
- 1-(5-Phospho-D-ribosyl)-5-amino-4-imidazolecarboxylate <=> 1-(5'-Phosphoribosyl)-5-amino-4-(N-succinocarboxamide)-imidazole. ATP + 1-(5-Phospho-D-ribosyl)-5-amino-4-imidazolecarboxylate + L-Aspartate <=> ADP + Orthophosphate + 1-(5'-Phosphoribosyl)-5-amino-4-(N-succinocarboxamide)-imidazole (R04591, EC 6.3.2.6). Catalysed by phosphoribosylaminoimidazole-succinocarboxamide synthase: A4E84_19225.
- 1-(5'-Phosphoribosyl)-5-amino-4-(N-succinocarboxamide)-imidazole <=> 1-(5'-Phosphoribosyl)-5-amino-4-imidazolecarboxamide. 1-(5'-Phosphoribosyl)-5-amino-4-(N-succinocarboxamide)-imidazole <=> Fumarate + 1-(5'-Phosphoribosyl)-5-amino-4-imidazolecarboxamide (R04559, EC 4.3.2.2). Catalysed by adenylosuccinate lyase: A4E84_06195.
- 1-(5'-Phosphoribosyl)-5-amino-4-imidazolecarboxamide <=> 1-(5'-Phosphoribosyl)-5-formamido-4-imidazolecarboxamide. 10-Formyltetrahydrofolate + 1-(5'-Phosphoribosyl)-5-amino-4-imidazolecarboxamide <=> Tetrahydrofolate + 1-(5'-Phosphoribosyl)-5-formamido-4-imidazolecarboxamide (R04560, EC 2.1.2.3). Catalysed by phosphoribosylaminoimidazolecarboxamide formyltransferase / IMP cyclohydrolase: purH.
- (2S,3S)-3-Hydroxy-2-methylbutanoyl-CoA <=> 2-Methylacetoacetyl-CoA. (2S,3S)-3-Hydroxy-2-methylbutanoyl-CoA + NAD+ <=> 2-Methylacetoacetyl-CoA + NADH + H+ (R04203, EC 1.1.1.35). Catalysed by 3-hydroxyacyl-CoA dehydrogenase / enoyl-CoA hydratase / 3-hydroxybutyryl-CoA epimerase: A4E84_34605.
- (2S,3S)-3-Hydroxy-2-methylbutanoyl-CoA <=> 2-Methylbut-2-enoyl-CoA. (2S,3S)-3-Hydroxy-2-methylbutanoyl-CoA <=> 2-Methylbut-2-enoyl-CoA + H2O (R04204, EC 4.2.1.17). Catalysed by enoyl-CoA hydratase: A4E84_27905; 3-hydroxyacyl-CoA dehydrogenase / enoyl-CoA hydratase / 3-hydroxybutyryl-CoA epimerase: A4E84_34605.
- 2-Octaprenyl-6-methoxy-1,4-benzoquinone <=> 2-Octaprenyl-3-methyl-6-methoxy-1,4-benzoquinone. 2-Octaprenyl-6-methoxy-1,4-benzoquinone + S-Adenosyl-L-methionine <=> 2-Octaprenyl-3-methyl-6-methoxy-1,4-benzoquinone + S-Adenosyl-L-homocysteine (R04990). Catalysed by demethylmenaquinone methyltransferase / 2-methoxy-6-polyprenyl-1,4-benzoquinol methylase: A4E84_23675.
- Diplopterol <=> Squalene. Squalene + H2O <=> Diplopterol (R07323, EC 4.2.1.129). Catalysed by squalene-hopene/tetraprenyl-beta-curcumene cyclase: A4E84_34770.
- Butanoyl-CoA <=> Crotonoyl-CoA. Butanoyl-CoA + NADP+ <=> Crotonoyl-CoA + NADPH + H+ (R09738, EC 1.3.1.86). Catalysed by crotonyl-CoA reductase: A4E84_33270.
- dTDP-6-deoxy-beta-L-talose <=> dTDP-L-rhamnose (R10279, EC 5.1.3.25). Catalysed by dTDP-L-rhamnose 4-epimerase: A4E84_31965.
- Very-long-chain acyl-CoA <=> Very-long-chain alpha-carboxyacyl-CoA. ATP + Very-long-chain acyl-CoA + HCO3- <=> ADP + Orthophosphate + Very-long-chain alpha-carboxyacyl-CoA (R13256, EC 6.4.1.-). Catalysed by acetyl-CoA/propionyl-CoA/long-chain acyl-CoA carboxylase, biotin carboxylase, biotin carboxyl carrier protein: A4E84_25420; propionyl-CoA/long-chain acyl-CoA carboxylase carboxyl transferase subunit: A4E84_25440; acyl-CoA carboxylase epsilon subunit: A4E84_25435.
- Bilirubin <=> Biliverdin. Bilirubin + Oxidised coenzyme F420-(gamma-Glu)n <=> Biliverdin + Reduced coenzyme F420-(gamma-Glu)n (R12481, EC 1.3.98.-). Catalysed by F420H(2)-dependent biliverdin reductase: A4E84_21745.
- Links Very-long-chain acyl-[acyl-carrier protein] and Very-long-chain trans-2-enoyl-[acyl-carrier protein]. Very-long-chain acyl-[acyl-carrier protein] + NAD+ <=> Very-long-chain trans-2-enoyl-[acyl-carrier protein] + NADH + H+ (R13265, EC 1.3.1.118). Catalysed by meromycolic acid enoyl-[acyl-carrier protein] reductase: A4E84_09150.
- UDP-glucose <=> D-Glucose 1-phosphate. UTP + D-Glucose 1-phosphate <=> Diphosphate + UDP-glucose (R00289, EC 2.7.7.9). Catalysed by UTP--glucose-1-phosphate uridylyltransferase: A4E84_16750.
- D-Fructose <=> D-Fructose 6-phosphate. ATP + D-Fructose <=> ADP + D-Fructose 6-phosphate (R00760, EC 2.7.1.4). Catalysed by fructokinase: A4E84_09960, A4E84_30280.
- Sucrose <=> D-Fructose. Sucrose + H2O <=> D-Fructose + D-Glucose (R00801, EC 3.2.1.20). Catalysed by alpha-glucosidase: A4E84_02960, A4E84_06845, A4E84_09860, A4E84_11520, A4E84_21015, A4E84_31870.
- UDP-glucose <=> alpha,alpha'-Trehalose 6-phosphate. UDP-glucose + alpha-D-Glucose 6-phosphate <=> UDP + alpha,alpha'-Trehalose 6-phosphate (R02737, EC 2.4.1.15). Catalysed by trehalose 6-phosphate synthase: A4E84_18060.
- alpha,alpha'-Trehalose 6-phosphate <=> alpha,alpha-Trehalose. alpha,alpha'-Trehalose 6-phosphate + H2O <=> alpha,alpha-Trehalose + Orthophosphate (R02778, EC 3.1.3.12). Catalysed by trehalose 6-phosphate phosphatase: A4E84_18065.
- (S)-3-Methyl-2-oxopentanoic acid + Enzyme N6-(lipoyl)lysine <=> [Dihydrolipoyllysine-residue (2-methylpropanoyl)transferase] S-(2-methylbutanoyl)dihydrolipoyllysine + CO2 (R04225, EC 1.2.4.4). Catalysed by 2-oxoisovalerate dehydrogenase E1 component subunit alpha: A4E84_20690, A4E84_20755; 2-oxoisovalerate dehydrogenase E1 component subunit beta: A4E84_20695, A4E84_20760.
- Prephytoene diphosphate <=> all-trans-Phytoene + Diphosphate (R07270, EC 2.5.1.32). Catalysed by 15-cis-phytoene synthase: A4E84_26110, A4E84_34755.
- Enzyme N6-(dihydrolipoyl)lysine + NAD+ <=> Enzyme N6-(lipoyl)lysine + NADH + H+ (R07618, EC 1.8.1.4). Catalysed by dihydrolipoyl dehydrogenase: A4E84_11285, A4E84_31260.
- Long-chain acyl-[acyl-carrier protein] + NAD+ <=> Long-chain trans-2-enoyl-[acyl-carrier protein] + NADH + H+ (R13261, EC 1.3.1.118). Catalysed by meromycolic acid enoyl-[acyl-carrier protein] reductase: A4E84_09150.

## Other genes on the map
- A4E84_02860: pyruvate, phosphate dikinase [K01006; EC 2.7.9.1]
- A4E84_13060: pyruvate, phosphate dikinase [K01006; EC 2.7.9.1]
- A4E84_35345: L-lysine 6-monooxygenase [K10531; EC 1.14.13.195, 1.14.13.196]

## Modules complete in this genome
- Valine/isoleucine biosynthesis, pyruvate => valine / 2-oxobutanoate => isoleucine (M00019)
- Tryptophan biosynthesis, chorismate => tryptophan (M00023)
- C10-C20 isoprenoid biosynthesis, bacteria (M00364)
- C10-C20 isoprenoid biosynthesis, archaea (M00365)
- Histidine biosynthesis, PRPP => histidine (M00026)
- Pantothenate biosynthesis, valine/L-aspartate => pantothenate (M00119)
- Threonine biosynthesis, aspartate => homoserine => threonine (M00018)
- C5 isoprenoid biosynthesis, non-mevalonate pathway (M00096)
- Lycopene biosynthesis, geranylgeranyl-PP => lycopene (M00097)
- Leucine biosynthesis, 2-oxoisovalerate => 2-oxoisocaproate (M00432)
- Siroheme biosynthesis, glutamyl-tRNA => siroheme (M00846)
- dTDP-L-Rha biosynthesis, Glc-1P => dTDP-L-Rha (M00793)
- Deferoxamine biosynthesis, lysine => deferoxamine E/B (M01053)
- Ornithine-ammonia cycle (M00978)
